One subsystem of blankName (saracardoso/Metabolic_Models), a genome-scale metabolic model of Homo sapiens: 32 reactions and 31 genes.

reaction | equation | compartment | EC | gene rule | PMID
MAR03986 | 2 chitin-component + H2O → chitobiose | extracellular | - | CHIT1 or CHIA | 17267599 Closed in the default model.
MAR03988 | chitobiose + H2O → 2 N-acetylglucosamine | lysosome | 3.2.1.52 | HEXB or HEXD or HEXA | 10481922, 2423070, 6219664, 758959 Closed in the default model.
MAR04124 | H+ + UDP-glucuronate → CO2 + UDP-xylose | endoplasmic reticulum | 4.1.1.35 | UXS1 | 11877387
MAR04494 | ATP + glucosamine → ADP + glucosamine-6-phosphate + H+ | cytosol | 2.7.1.1 | GCK or HKDC1 or HK1 or HK2 or HK3 | 16906315, 7061426, 7150652, 8717435 Closed in the default model.
MAR04299 | glucosamine-6-phosphate + H2O → fructose-6-phosphate + H+ + NH3 | cytosol | 3.5.99.6 | GNPDA1 or GNPDA2 | 10481053, 12965206, 14484386, 7577655 Closed in the default model.
MAR04300 | fructose-6-phosphate + glutamine → glucosamine-6-phosphate + glutamate | cytosol | 2.6.1.16 | GFPT2 or GFPT1 | 10806197, 1247594
MAR04628 | acetyl-CoA + glucosamine-6-phosphate → CoA + H+ + N-acetylglucosamine-6-phosphate | cytosol | 2.3.1.4 | GNPNAT1 | 10777580, 13428743, 2390284
MAR04629 | H2O + N-acetylglucosamine-6-phosphate → acetate + glucosamine-6-phosphate | cytosol | 3.5.1.25 | AMDHD2 or CEMP1 | -
MAR04631 | N-acetylglucosamine-6-phosphate → N-acetylglucosamine-1-phosphate | cytosol | 5.4.2.3 | PGM3 | 11004509, 1149741
MAR04158 | H+ + N-acetylglucosamine-1-phosphate + UTP → PPi + UDP-N-acetylglucosamine | cytosol | 2.7.7.23 | UAP1 or UAP1L1 | 6303311
MAR04159 | UDP-N-acetyl-D-galactosamine ⇌ UDP-N-acetylglucosamine | cytosol | 5.1.3.7 | GALE | 11841944, 2820646, 656081
MAR04526 | H2O + UDP-N-acetylglucosamine → H+ + N-acetyl-D-mannosamine + UDP | cytosol | 5.1.3.14 | GNE | 10431835, 15748884, 3740419, 4337336, 5063602, 5417402, 9305887, 9305888 Closed in the default model.
MAR04527 | N-acetyl-D-mannosamine → N-acetylglucosamine | cytosol | 5.1.3.8 | RENBP | 10502668, 11098137, 3977862, 3995085, 6303311, 9990133 Closed in the default model.
MAR04524 | ATP + N-acetylglucosamine → ADP + H+ + N-acetylglucosamine-6-phosphate | cytosol | 2.7.1.59 | NAGK | 10824116, 9523722
MAR04528 | ATP + N-acetyl-D-mannosamine → ADP + H+ + N-acetylmannosamine-6-phosphate | cytosol | 2.7.1.60 | GNE | 10431835, 6303311
MAR04529 | H2O + N-acetylmannosamine-6-phosphate + PEP → N-acetylneuraminate-9-phosphate + Pi | cytosol | 2.5.1.56, 2.5.1.57 | NANS | 10749855, 11886839, 3977862, 6093772
MAR04530 | H2O + N-acetylneuraminate-9-phosphate → N-acetylneuraminate + Pi | cytosol | 3.1.3.29 | NANP | 16237198, 6093772, 6651781
MAR04531 | H+ + N-acetylneuraminate + NADH + O2 → H2O + NAD+ + neungc | cytosol | 1.14.18.2 | - | 11522391, 12192086
MAR04532 | CMP-neuNGc + PPi ⇌ CTP + neungc | cytosol | 2.7.7.43 | CMAS | 1577759, 422125, 4288894, 4803836, 9689047
MAR08377 | CTP + N-acetylneuraminate → CMP-N-acetylneuraminate + PPi | cytosol | 2.7.7.43 | CMAS | -
MAR08373 | N-acetyl-D-mannosamine + pyruvate ⇌ N-acetylneuraminate | cytosol | - | NPL | -
MAR04525 | H2O + UDP-N-acetylglucosamine → H+ + N-acetyl-D-mannosamine + UDP | endoplasmic reticulum | 5.1.3.14 | GNE | 10431835, 15748884, 3740419, 4337336, 5063602, 5417402, 9305887, 9305888 Closed in the default model.
MAR04533 | CMP-neuNGc + H2O + NAD+ → CMP-N-acetylneuraminate + H+ + NADH + O2 | cytosol | 1.14.18.2 | - | 11211935, 2249689, 8112313 Closed in the default model.
MAR04534 | CMP-neuNGc + H2O + NADP+ → CMP-N-acetylneuraminate + H+ + NADPH + O2 | cytosol | 1.14.18.2 | - | 10052592, 1964451, 2249689
MAR04536 | CMP-N-acetylneuraminate + PPi ⇌ CTP + N-acetylneuraminate | nucleus | 2.7.7.43 | CMAS | 6084482, 9689047
MAR08366 | ATP + N-acetylgalactosamine → ADP + H+ + N-acetylgalactosamine-1-phosphate | cytosol | - | - | -
MAR08368 | H+ + N-acetylgalactosamine-1-phosphate + UTP → PPi + UDP-N-acetyl-D-galactosamine | cytosol | - | - | -
MAR08367 | ITP + N-acetylgalactosamine → H+ + IDP + N-acetylgalactosamine-1-phosphate | cytosol | - | - | - Closed in the default model.
MAR08371 | H2O + mannose-6-phosphate + PEP → 3-deoxy-D-glycero-D-galacto-2-nonulosonic acid-9-phosphate + Pi | cytosol | - | NANS | -
MAR08372 | 3-deoxy-D-glycero-D-galacto-2-nonulosonic acid-9-phosphate + H2O → 3-deoxy-D-glycero-D-galacto-2-nonulosonic acid + Pi | cytosol | - | - | -
MAR08375 | chitin-component + H2O → N-acetylglucosamine | cytosol | 3.2.1.14 | MANSC1 or CHI3L1 or CHIT1 or CHIA | - Closed in the default model.
MAR08376 | chitin-component + H2O → N-acetylglucosamine | extracellular | 3.2.1.14 | CHIA | - Closed in the default model.

Genes: CHIT1, CHIA, HEXB, HEXD, HEXA, UXS1, UAP1, UAP1L1, GALE, GNPDA1, GNPDA2, GFPT2, GFPT1, GCK, HKDC1, HK1, HK2, HK3, NAGK, GNE, RENBP, NANS, NANP, CMAS, GNPNAT1, AMDHD2, CEMP1, PGM3, NPL, MANSC1, CHI3L1

Subsystem: Amino sugar and nucleotide sugar metabolism